One subsystem of blankName (saracardoso/Metabolic_Models), a genome-scale metabolic model of Homo sapiens: 4034 reactions and 586 genes (part 6 of 21).

851. MAR06314
   histidine [mitochondria] + ornithine [cytosol] + H+ [inner mitochondria] -> H+ [mitochondria] + histidine [cytosol] + ornithine [mitochondria]
   Genes: SLC25A15 or SLC25A2
   Evidence: PMID 14598172 Closed in the default model.

852. MAR06316
   citrulline [mitochondria] + histidine [cytosol] + H+ [inner mitochondria] -> citrulline [cytosol] + H+ [mitochondria] + histidine [mitochondria]
   Genes: SLC25A2
   Evidence: PMID 14598172 Closed in the default model.

853. MAR06305
   citrulline [cytosol] + H+ [cytosol] + lysine [mitochondria] -> citrulline [mitochondria] + H+ [mitochondria] + lysine [cytosol]
   Genes: SLC25A2
   Evidence: PMID 14598172 Closed in the default model.

854. MAR06306
   citrulline [mitochondria] + lysine [cytosol] + H+ [inner mitochondria] -> citrulline [cytosol] + H+ [mitochondria] + lysine [mitochondria]
   Genes: SLC25A2
   Evidence: PMID 14598172 Closed in the default model.

855. MAR06315
   citrulline [cytosol] + histidine [mitochondria] + H+ [inner mitochondria] -> citrulline [mitochondria] + H+ [mitochondria] + histidine [cytosol]
   Genes: SLC25A2
   Evidence: PMID 14598172 Closed in the default model.

856. MAR06317
   citrulline [mitochondria] + ornithine [cytosol] + H+ [inner mitochondria] -> citrulline [cytosol] + H+ [mitochondria] + ornithine [mitochondria]
   Genes: SLC25A15 or SLC25A2
   Evidence: PMID 14598172 Closed in the default model.

857. MAR06318
   citrulline [cytosol] + H+ [cytosol] + ornithine [mitochondria] -> citrulline [mitochondria] + H+ [mitochondria] + ornithine [cytosol]
   Genes: SLC25A15 or SLC25A2
   Evidence: PMID 14598172 Closed in the default model.

858. MAR06327
   citrulline [mitochondria] + H+ [inner mitochondria] -> citrulline [cytosol] + H+ [mitochondria]
   Genes: SLC25A15 or SLC25A2
   Evidence: PMID 14598172, 8132483 Closed in the default model.

859. Amino Acid-Polyamine-Organocation (Apc) Tcdb:2.A.3.8.15
   citrulline [cytosol] + ornithine [extracellular] -> citrulline [extracellular] + ornithine [cytosol]
   Genes: SLC7A9
   Evidence: PMID 14770309, 14770310 Closed in the default model.

860. MAR05579
   lysine [cytosol] + ornithine [extracellular] <-> lysine [extracellular] + ornithine [cytosol]
   Genes: SLC7A6 or SLC7A5
   Evidence: PMID 14770309, 14770310

861. MAR05071
   lysine [extracellular] -> lysine [cytosol]
   Genes: SLC7A2 or SLC38A4 or SLC7A1 or SLC7A3
   Evidence: PMID 17466261, 7718542, 10049700, 10072483, 10391915, 10574970, 11004451, 11311135, 11389679, 11557028, 11564694, 11742812, 11827462, 12117417, 12824232, 14574404, 14770310, 7690540, 9751058, 9759917, 12883891, 16288981, 1904693, 4424190, 6432599, 9868191, 15465786, 16082501 Closed in the default model.

862. MAR05842
   lysine [cytosol] + Na+ [extracellular] + serine [extracellular] -> lysine [extracellular] + Na+ [cytosol] + serine [cytosol]
   Genes: SLC7A6 or SLC3A1 or SLC7A7
   Evidence: PMID 14770309, 14770310 Closed in the default model.

863. MAR05910
   lysine [extracellular] + serine [cytosol] -> lysine [cytosol] + serine [extracellular]
   Genes: SLC7A9 and SLC7A6 and SLC3A1
   Evidence: PMID 14770309, 14770310

864. MAR05847
   lysine [cytosol] + methionine [extracellular] + Na+ [extracellular] -> lysine [extracellular] + methionine [cytosol] + Na+ [cytosol]
   Genes: SLC7A6
   Evidence: PMID 14770309, 14770310

865. MAR05911
   lysine [extracellular] + methionine [cytosol] -> lysine [cytosol] + methionine [extracellular]
   Genes: SLC7A9 and SLC7A6 and SLC3A1
   Evidence: PMID 14770309, 14770310

866. MAR05852
   lysine [cytosol] + Na+ [extracellular] + tryptophan [extracellular] -> lysine [extracellular] + Na+ [cytosol] + tryptophan [cytosol]
   Genes: SLC7A6
   Evidence: PMID 14770309, 14770310

867. MAR05912
   lysine [extracellular] + tryptophan [cytosol] -> lysine [cytosol] + tryptophan [extracellular]
   Genes: SLC7A9 and SLC7A6 and SLC3A1
   Evidence: PMID 14770309, 14770310

868. MAR05857
   lysine [cytosol] + Na+ [extracellular] + phenylalanine [extracellular] -> lysine [extracellular] + Na+ [cytosol] + phenylalanine [cytosol]
   Genes: SLC7A6
   Evidence: PMID 14770309, 14770310

869. MAR05913
   lysine [extracellular] + phenylalanine [cytosol] -> lysine [cytosol] + phenylalanine [extracellular]
   Genes: SLC7A9 and SLC7A6 and SLC3A1
   Evidence: PMID 14770309, 14770310

870. MAR05862
   lysine [cytosol] + Na+ [extracellular] + tyrosine [extracellular] -> lysine [extracellular] + Na+ [cytosol] + tyrosine [cytosol]
   Genes: SLC7A6
   Evidence: PMID 14770309, 14770310

871. MAR05914
   lysine [extracellular] + tyrosine [cytosol] -> lysine [cytosol] + tyrosine [extracellular]
   Genes: SLC7A9 and SLC7A6 and SLC3A1
   Evidence: PMID 14770309, 14770310

872. MAR05872
   leucine [extracellular] + lysine [cytosol] + Na+ [extracellular] -> leucine [cytosol] + lysine [extracellular] + Na+ [cytosol]
   Genes: SLC7A6
   Evidence: PMID 14770309, 14770310

873. MAR05085
   leucine [cytosol] -> leucine [extracellular]
   Genes: (SLC7A8 and SLC3A2) or SLC7A2 or SLC7A5 or SLC36A1 or SLC7A1 or SLC43A1 or SLC7A7 or SLC7A3 or SLC43A2
   Evidence: PMID 12930836, 16288981, 911815, 10049700, 10574970, 11389679, 11557028, 11564694, 12824232, 14574404 Closed in the default model.

874. MAR05315
   leucine [extracellular] + Na+ [extracellular] -> leucine [cytosol] + Na+ [cytosol]
   Genes: SLC7A2 or SLC6A15 or SLC38A1 or SLC38A2 or SLC38A4 or SLC7A1 or SLC7A3 or SLC3A2 or SLC6A19 or SLC6A14
   Evidence: PMID 12930836, 17322374 Closed in the default model.

875. MAR05505
   leucine [cytosol] + serine [extracellular] <-> leucine [extracellular] + serine [cytosol]
   Genes: SLC7A5
   Evidence: PMID 14770309, 14770310

876. MAR05516
   leucine [cytosol] + methionine [extracellular] <-> leucine [extracellular] + methionine [cytosol]
   Genes: SLC7A5 and SLC3A2
   Evidence: PMID 14770309, 14770310

877. MAR05526
   leucine [cytosol] + tryptophan [extracellular] <-> leucine [extracellular] + tryptophan [cytosol]
   Genes: SLC7A5
   Evidence: PMID 14770309, 14770310

878. MAR05543
   leucine [cytosol] + tyrosine [extracellular] <-> leucine [extracellular] + tyrosine [cytosol]
   Genes: SLC7A5
   Evidence: PMID 14770309, 14770310

879. MAR05557
   leucine [cytosol] + proline [extracellular] <-> leucine [extracellular] + proline [cytosol]
   Genes: SLC7A5
   Evidence: PMID 14770309, 14770310

880. MAR05559
   leucine [cytosol] + valine [extracellular] <-> leucine [extracellular] + valine [cytosol]
   Genes: SLC7A5
   Evidence: PMID 14770309, 14770310

881. MAR05560
   leucine [cytosol] + threonine [extracellular] <-> leucine [extracellular] + threonine [cytosol]
   Genes: SLC7A5
   Evidence: PMID 14770309, 14770310

882. MAR05561
   homoserine [cytosol] + leucine [extracellular] <-> homoserine [extracellular] + leucine [cytosol]
   Genes: SLC7A5
   Evidence: PMID 14770309, 14770310

883. MAR05510
   homoserine [cytosol] + serine [extracellular] <-> homoserine [extracellular] + serine [cytosol]
   Genes: SLC7A5
   Evidence: PMID 14770309, 14770310

884. MAR05521
   homoserine [cytosol] + methionine [extracellular] <-> homoserine [extracellular] + methionine [cytosol]
   Genes: SLC7A5
   Evidence: PMID 14770309, 14770310

885. MAR05548
   homoserine [cytosol] + tyrosine [extracellular] <-> homoserine [extracellular] + tyrosine [cytosol]
   Genes: SLC7A5
   Evidence: PMID 14770309, 14770310

886. MAR05566
   homoserine [cytosol] + proline [extracellular] <-> homoserine [extracellular] + proline [cytosol]
   Genes: SLC7A5
   Evidence: PMID 14770309, 14770310

887. MAR05573
   homoserine [cytosol] + valine [extracellular] <-> homoserine [extracellular] + valine [cytosol]
   Genes: SLC7A5
   Evidence: PMID 14770309, 14770310

888. MAR05575
   homoserine [cytosol] + threonine [extracellular] <-> homoserine [extracellular] + threonine [cytosol]
   Genes: SLC7A5
   Evidence: PMID 14770309, 14770310

889. MAR05577
   homoserine [cytosol] + isoleucine [extracellular] <-> homoserine [extracellular] + isoleucine [cytosol]
   Genes: SLC7A5
   Evidence: PMID 14770309, 14770310

890. MAR05800
   homoserine [extracellular] + Na+ [extracellular] + serine [cytosol] -> homoserine [cytosol] + Na+ [cytosol] + serine [extracellular]
   Genes: SLC7A6
   Evidence: PMID 14770309, 14770310

891. MAR05441
   homoserine [cytosol] -> homoserine [extracellular]
   Genes: SLC43A1
   Evidence: PMID 12930836, 16288981, 911815, 10049700, 10574970, 11389679, 11557028, 11564694, 12824232, 14574404 Closed in the default model.

892. MAR05801
   homoserine [extracellular] + methionine [cytosol] + Na+ [extracellular] -> homoserine [cytosol] + methionine [extracellular] + Na+ [cytosol]
   Genes: SLC7A6
   Evidence: PMID 14770309, 14770310

893. MAR05531
   homoserine [cytosol] + tryptophan [extracellular] -> homoserine [extracellular] + tryptophan [cytosol]
   Genes: SLC7A5 or ABCA1
   Evidence: PMID 14770309, 14770310 Closed in the default model.

894. MAR05802
   homoserine [extracellular] + Na+ [extracellular] + tryptophan [cytosol] -> homoserine [cytosol] + Na+ [cytosol] + tryptophan [extracellular]
   Genes: SLC7A6
   Evidence: PMID 14770309, 14770310

895. MAR05540
   homoserine [cytosol] + phenylalanine [extracellular] -> homoserine [extracellular] + phenylalanine [cytosol]
   Genes: SLC7A5 or ABCA1
   Evidence: PMID 14770309, 14770310 Closed in the default model.

896. MAR05803
   homoserine [extracellular] + Na+ [extracellular] + phenylalanine [cytosol] -> homoserine [cytosol] + Na+ [cytosol] + phenylalanine [extracellular]
   Genes: SLC7A6
   Evidence: PMID 14770309, 14770310

897. MAR05645
   homoserine [cytosol] + Na+ [extracellular] + serine [extracellular] -> homoserine [extracellular] + Na+ [cytosol] + serine [cytosol]
   Genes: SLC7A6 or SLC7A5
   Evidence: PMID 14770309, 14770310

898. MAR05804
   homoserine [extracellular] + Na+ [extracellular] + tyrosine [cytosol] -> homoserine [cytosol] + Na+ [cytosol] + tyrosine [extracellular]
   Genes: SLC7A6
   Evidence: PMID 14770309, 14770310

899. MAR05660
   homoserine [cytosol] + methionine [extracellular] + Na+ [extracellular] -> homoserine [extracellular] + methionine [cytosol] + Na+ [cytosol]
   Genes: SLC7A6 or SLC7A5
   Evidence: PMID 14770309, 14770310

900. MAR05806
   homoserine [extracellular] + leucine [cytosol] + Na+ [extracellular] -> homoserine [cytosol] + leucine [extracellular] + Na+ [cytosol]
   Genes: SLC7A6
   Evidence: PMID 14770309, 14770310

901. MAR05675
   homoserine [cytosol] + Na+ [extracellular] + tryptophan [extracellular] -> homoserine [extracellular] + Na+ [cytosol] + tryptophan [cytosol]
   Genes: SLC7A6 or SLC7A5
   Evidence: PMID 14770309, 14770310

902. MAR05807
   homoserine [extracellular] + Na+ [extracellular] + proline [cytosol] -> homoserine [cytosol] + Na+ [cytosol] + proline [extracellular]
   Genes: SLC7A6
   Evidence: PMID 14770309, 14770310

903. MAR05690
   homoserine [cytosol] + Na+ [extracellular] + phenylalanine [extracellular] -> homoserine [extracellular] + Na+ [cytosol] + phenylalanine [cytosol]
   Genes: SLC7A6
   Evidence: PMID 14770309, 14770310

904. MAR05809
   homoserine [extracellular] + Na+ [extracellular] + valine [cytosol] -> homoserine [cytosol] + Na+ [cytosol] + valine [extracellular]
   Genes: SLC7A6
   Evidence: PMID 14770309, 14770310

905. MAR05705
   homoserine [cytosol] + Na+ [extracellular] + tyrosine [extracellular] -> homoserine [extracellular] + Na+ [cytosol] + tyrosine [cytosol]
   Genes: SLC7A6
   Evidence: PMID 14770309, 14770310

906. MAR05810
   homoserine [extracellular] + Na+ [extracellular] + threonine [cytosol] -> homoserine [cytosol] + Na+ [cytosol] + threonine [extracellular]
   Genes: SLC7A6
   Evidence: PMID 14770309, 14770310

907. MAR05735
   homoserine [cytosol] + leucine [extracellular] + Na+ [extracellular] -> homoserine [extracellular] + leucine [cytosol] + Na+ [cytosol]
   Genes: SLC7A6
   Evidence: PMID 14770309, 14770310

908. MAR05811
   homoserine [extracellular] + isoleucine [cytosol] + Na+ [extracellular] -> homoserine [cytosol] + isoleucine [extracellular] + Na+ [cytosol]
   Genes: SLC7A6
   Evidence: PMID 14770309, 14770310

909. MAR05750
   homoserine [cytosol] + Na+ [extracellular] + proline [extracellular] -> homoserine [extracellular] + Na+ [cytosol] + proline [cytosol]
   Genes: SLC7A6
   Evidence: PMID 14770309, 14770310

910. MAR05897
   homoserine [extracellular] + lysine [cytosol] + Na+ [extracellular] -> homoserine [cytosol] + lysine [extracellular] + Na+ [cytosol]
   Genes: SLC7A6
   Evidence: PMID 14770309, 14770310

911. MAR05780
   homoserine [cytosol] + Na+ [extracellular] + valine [extracellular] -> homoserine [extracellular] + Na+ [cytosol] + valine [cytosol]
   Genes: SLC7A6
   Evidence: PMID 14770309, 14770310

912. MAR05899
   homoserine [extracellular] + Na+ [extracellular] + ornithine [cytosol] -> homoserine [cytosol] + Na+ [cytosol] + ornithine [extracellular]
   Genes: SLC7A6
   Evidence: PMID 14770309, 14770310

913. MAR05795
   homoserine [cytosol] + Na+ [extracellular] + threonine [extracellular] -> homoserine [extracellular] + Na+ [cytosol] + threonine [cytosol]
   Genes: SLC7A6
   Evidence: PMID 14770309, 14770310

914. MAR06379
   homoserine [extracellular] + Na+ [extracellular] -> homoserine [cytosol] + Na+ [cytosol]
   Genes: SLC7A2 or SLC7A1 or SLC7A3
   Evidence: PMID 12845534, 10823827, 11452978, 15632147 Closed in the default model.

915. MAR05826
   homoserine [cytosol] + isoleucine [extracellular] + Na+ [extracellular] -> homoserine [extracellular] + isoleucine [cytosol] + Na+ [cytosol]
   Genes: SLC7A6
   Evidence: PMID 14770309, 14770310

916. MAR06383
   H+ [cytosol] + homoserine [extracellular] + Na+ [extracellular] -> H+ [extracellular] + homoserine [cytosol] + Na+ [cytosol]
   Genes: SLC7A2 or SLC7A1 or SLC7A3
   Evidence: PMID 12845534 Closed in the default model.

917. MAR05921
   homoserine [cytosol] + lysine [extracellular] -> homoserine [extracellular] + lysine [cytosol]
   Genes: SLC7A9 and SLC7A6 and SLC3A1
   Evidence: PMID 14770309, 14770310

918. MAR05877
   lysine [cytosol] + Na+ [extracellular] + proline [extracellular] -> lysine [extracellular] + Na+ [cytosol] + proline [cytosol]
   Genes: SLC7A6
   Evidence: PMID 14770309, 14770310

919. MAR05916
   leucine [cytosol] + lysine [extracellular] -> leucine [extracellular] + lysine [cytosol]
   Genes: SLC7A9 and SLC7A6 and SLC3A1
   Evidence: PMID 14770309, 14770310

920. MAR05562
   isoleucine [cytosol] + leucine [extracellular] <-> isoleucine [extracellular] + leucine [cytosol]
   Genes: SLC7A5
   Evidence: PMID 14770309, 14770310

921. MAR05511
   isoleucine [cytosol] + serine [extracellular] <-> isoleucine [extracellular] + serine [cytosol]
   Genes: SLC7A5
   Evidence: PMID 14770309, 14770310

922. MAR05522
   isoleucine [cytosol] + methionine [extracellular] <-> isoleucine [extracellular] + methionine [cytosol]
   Genes: SLC7A5
   Evidence: PMID 14770309, 14770310

923. MAR05549
   isoleucine [cytosol] + tyrosine [extracellular] <-> isoleucine [extracellular] + tyrosine [cytosol]
   Genes: SLC7A5
   Evidence: PMID 14770309, 14770310

924. MAR05567
   isoleucine [cytosol] + proline [extracellular] <-> isoleucine [extracellular] + proline [cytosol]
   Genes: SLC7A5
   Evidence: PMID 14770309, 14770310

925. MAR05574
   isoleucine [cytosol] + valine [extracellular] <-> isoleucine [extracellular] + valine [cytosol]
   Genes: SLC7A5
   Evidence: PMID 14770309, 14770310

926. MAR05576
   isoleucine [cytosol] + threonine [extracellular] <-> isoleucine [extracellular] + threonine [cytosol]
   Genes: SLC7A5
   Evidence: PMID 14770309, 14770310

927. MAR05815
   isoleucine [extracellular] + Na+ [extracellular] + serine [cytosol] -> isoleucine [cytosol] + Na+ [cytosol] + serine [extracellular]
   Genes: SLC7A6
   Evidence: PMID 14770309, 14770310

928. MAR05532
   isoleucine [cytosol] + tryptophan [extracellular] -> isoleucine [extracellular] + tryptophan [cytosol]
   Genes: SLC7A5 or ABCA1
   Evidence: PMID 14770309, 14770310 Closed in the default model.

929. MAR05816
   isoleucine [extracellular] + methionine [cytosol] + Na+ [extracellular] -> isoleucine [cytosol] + methionine [extracellular] + Na+ [cytosol]
   Genes: SLC7A6
   Evidence: PMID 14770309, 14770310

930. MAR05541
   isoleucine [cytosol] + phenylalanine [extracellular] -> isoleucine [extracellular] + phenylalanine [cytosol]
   Genes: SLC7A5 or ABCA1
   Evidence: PMID 14770309, 14770310 Closed in the default model.

931. MAR05817
   isoleucine [extracellular] + Na+ [extracellular] + tryptophan [cytosol] -> isoleucine [cytosol] + Na+ [cytosol] + tryptophan [extracellular]
   Genes: SLC7A6
   Evidence: PMID 14770309, 14770310

932. MAR05646
   isoleucine [cytosol] + Na+ [extracellular] + serine [extracellular] -> isoleucine [extracellular] + Na+ [cytosol] + serine [cytosol]
   Genes: SLC7A6 or SLC7A5
   Evidence: PMID 14770309, 14770310

933. MAR05818
   isoleucine [extracellular] + Na+ [extracellular] + phenylalanine [cytosol] -> isoleucine [cytosol] + Na+ [cytosol] + phenylalanine [extracellular]
   Genes: SLC7A6
   Evidence: PMID 14770309, 14770310

934. MAR05661
   isoleucine [cytosol] + methionine [extracellular] + Na+ [extracellular] -> isoleucine [extracellular] + methionine [cytosol] + Na+ [cytosol]
   Genes: SLC7A6 or SLC7A5
   Evidence: PMID 14770309, 14770310

935. MAR05819
   isoleucine [extracellular] + Na+ [extracellular] + tyrosine [cytosol] -> isoleucine [cytosol] + Na+ [cytosol] + tyrosine [extracellular]
   Genes: SLC7A6
   Evidence: PMID 14770309, 14770310

936. MAR05676
   isoleucine [cytosol] + Na+ [extracellular] + tryptophan [extracellular] -> isoleucine [extracellular] + Na+ [cytosol] + tryptophan [cytosol]
   Genes: SLC7A6 or SLC7A5
   Evidence: PMID 14770309, 14770310

937. MAR05821
   isoleucine [extracellular] + leucine [cytosol] + Na+ [extracellular] -> isoleucine [cytosol] + leucine [extracellular] + Na+ [cytosol]
   Genes: SLC7A6
   Evidence: PMID 14770309, 14770310

938. MAR05691
   isoleucine [cytosol] + Na+ [extracellular] + phenylalanine [extracellular] -> isoleucine [extracellular] + Na+ [cytosol] + phenylalanine [cytosol]
   Genes: SLC7A6
   Evidence: PMID 14770309, 14770310

939. MAR05822
   isoleucine [extracellular] + Na+ [extracellular] + proline [cytosol] -> isoleucine [cytosol] + Na+ [cytosol] + proline [extracellular]
   Genes: SLC7A6
   Evidence: PMID 14770309, 14770310

940. MAR05706
   isoleucine [cytosol] + Na+ [extracellular] + tyrosine [extracellular] -> isoleucine [extracellular] + Na+ [cytosol] + tyrosine [cytosol]
   Genes: SLC7A6
   Evidence: PMID 14770309, 14770310

941. MAR05824
   isoleucine [extracellular] + Na+ [extracellular] + valine [cytosol] -> isoleucine [cytosol] + Na+ [cytosol] + valine [extracellular]
   Genes: SLC7A6
   Evidence: PMID 14770309, 14770310

942. MAR05736
   isoleucine [cytosol] + leucine [extracellular] + Na+ [extracellular] -> isoleucine [extracellular] + leucine [cytosol] + Na+ [cytosol]
   Genes: SLC7A6
   Evidence: PMID 14770309, 14770310

943. MAR05825
   isoleucine [extracellular] + Na+ [extracellular] + threonine [cytosol] -> isoleucine [cytosol] + Na+ [cytosol] + threonine [extracellular]
   Genes: SLC7A6
   Evidence: PMID 14770309, 14770310

944. MAR05751
   isoleucine [cytosol] + Na+ [extracellular] + proline [extracellular] -> isoleucine [extracellular] + Na+ [cytosol] + proline [cytosol]
   Genes: SLC7A6
   Evidence: PMID 14770309, 14770310

945. MAR05902
   isoleucine [extracellular] + lysine [cytosol] + Na+ [extracellular] -> isoleucine [cytosol] + lysine [extracellular] + Na+ [cytosol]
   Genes: SLC7A6
   Evidence: PMID 14770309, 14770310

946. MAR05781
   isoleucine [cytosol] + Na+ [extracellular] + valine [extracellular] -> isoleucine [extracellular] + Na+ [cytosol] + valine [cytosol]
   Genes: SLC7A6
   Evidence: PMID 14770309, 14770310

947. MAR05904
   isoleucine [extracellular] + Na+ [extracellular] + ornithine [cytosol] -> isoleucine [cytosol] + Na+ [cytosol] + ornithine [extracellular]
   Genes: SLC7A6
   Evidence: PMID 14770309, 14770310

948. MAR05796
   isoleucine [cytosol] + Na+ [extracellular] + threonine [extracellular] -> isoleucine [extracellular] + Na+ [cytosol] + threonine [cytosol]
   Genes: SLC7A6
   Evidence: PMID 14770309, 14770310

949. MAR09594
   chloride [extracellular] + isoleucine [extracellular] + 2 Na+ [extracellular] -> chloride [cytosol] + isoleucine [cytosol] + 2 Na+ [cytosol]
   Genes: SLC6A9 or SLC6A14 Closed in the default model.

950. MAR05922
   isoleucine [cytosol] + lysine [extracellular] -> isoleucine [extracellular] + lysine [cytosol]
   Genes: SLC7A9 and SLC7A6 and SLC3A1
   Evidence: PMID 14770309, 14770310

951. Iso-Leucine Transport by B0At3
   chloride [extracellular] + isoleucine [extracellular] + Na+ [extracellular] -> chloride [cytosol] + isoleucine [cytosol] + Na+ [cytosol]
   Genes: CLTRN and SLC6A18 Closed in the default model.

952. MAR05954
   isoleucine [cytosol] + ornithine [extracellular] -> isoleucine [extracellular] + ornithine [cytosol]
   Genes: SLC7A9 and SLC7A6 and SLC3A1
   Evidence: PMID 14770309, 14770310

953. MAR05844
   Na+ [extracellular] + ornithine [cytosol] + serine [extracellular] -> Na+ [cytosol] + ornithine [extracellular] + serine [cytosol]
   Genes: SLC7A6
   Evidence: PMID 14770309, 14770310

954. MAR05094
   ornithine [extracellular] -> ornithine [cytosol]
   Genes: SLC7A2 or SLC38A4 or SLC7A1 or SLC7A3
   Evidence: PMID 14770310, 11004451, 15465786, 16082501, 17466261, 7718542, 10049700, 10072483, 10391915, 10574970, 11311135, 11389679, 11557028, 11564694, 11742812, 11827462, 12117417, 12824232, 14574404, 7690540, 9751058, 9759917, 12883891, 16288981, 1904693, 4424190, 6432599, 9868191 Closed in the default model.

955. MAR05849
   methionine [extracellular] + Na+ [extracellular] + ornithine [cytosol] -> methionine [cytosol] + Na+ [cytosol] + ornithine [extracellular]
   Genes: SLC7A6
   Evidence: PMID 14770309, 14770310

956. MAR05500
   methionine [cytosol] + serine [extracellular] <-> methionine [extracellular] + serine [cytosol]
   Genes: SLC7A5
   Evidence: PMID 14770309, 14770310

957. MAR05512
   methionine [cytosol] + tryptophan [extracellular] <-> methionine [extracellular] + tryptophan [cytosol]
   Genes: SLC7A5
   Evidence: PMID 14770309, 14770310

958. MAR05513
   methionine [cytosol] + phenylalanine [extracellular] <-> methionine [extracellular] + phenylalanine [cytosol]
   Genes: SLC7A5
   Evidence: PMID 14770309, 14770310

959. MAR05514
   methionine [cytosol] + tyrosine [extracellular] <-> methionine [extracellular] + tyrosine [cytosol]
   Genes: SLC7A5
   Evidence: PMID 14770309, 14770310

960. MAR05517
   methionine [cytosol] + proline [extracellular] <-> methionine [extracellular] + proline [cytosol]
   Genes: SLC7A5
   Evidence: PMID 14770309, 14770310

961. MAR05519
   methionine [cytosol] + valine [extracellular] <-> methionine [extracellular] + valine [cytosol]
   Genes: SLC7A5
   Evidence: PMID 14770309, 14770310

962. MAR05520
   methionine [cytosol] + threonine [extracellular] <-> methionine [extracellular] + threonine [cytosol]
   Genes: SLC7A5
   Evidence: PMID 14770309, 14770310

963. MAR05650
   methionine [extracellular] + Na+ [extracellular] + serine [cytosol] -> methionine [cytosol] + Na+ [cytosol] + serine [extracellular]
   Genes: SLC7A6 or SLC7A5
   Evidence: PMID 14770309, 14770310

964. MAR05635
   methionine [cytosol] + Na+ [extracellular] + serine [extracellular] -> methionine [extracellular] + Na+ [cytosol] + serine [cytosol]
   Genes: SLC7A6 or SLC7A5
   Evidence: PMID 14770309, 14770310

965. MAR05651
   methionine [extracellular] + Na+ [extracellular] + tryptophan [cytosol] -> methionine [cytosol] + Na+ [cytosol] + tryptophan [extracellular]
   Genes: SLC7A6 or SLC7A5
   Evidence: PMID 14770309, 14770310

966. MAR05666
   methionine [cytosol] + Na+ [extracellular] + tryptophan [extracellular] -> methionine [extracellular] + Na+ [cytosol] + tryptophan [cytosol]
   Genes: SLC7A6 or SLC7A5
   Evidence: PMID 14770309, 14770310

967. MAR05652
   methionine [extracellular] + Na+ [extracellular] + phenylalanine [cytosol] -> methionine [cytosol] + Na+ [cytosol] + phenylalanine [extracellular]
   Genes: SLC7A6 or SLC7A5
   Evidence: PMID 14770309, 14770310

968. MAR05681
   methionine [cytosol] + Na+ [extracellular] + phenylalanine [extracellular] -> methionine [extracellular] + Na+ [cytosol] + phenylalanine [cytosol]
   Genes: SLC7A6
   Evidence: PMID 14770309, 14770310

969. MAR05653
   methionine [extracellular] + Na+ [extracellular] + tyrosine [cytosol] -> methionine [cytosol] + Na+ [cytosol] + tyrosine [extracellular]
   Genes: SLC7A6 or SLC7A5
   Evidence: PMID 14770309, 14770310

970. MAR05696
   methionine [cytosol] + Na+ [extracellular] + tyrosine [extracellular] -> methionine [extracellular] + Na+ [cytosol] + tyrosine [cytosol]
   Genes: SLC7A6
   Evidence: PMID 14770309, 14770310

971. MAR05655
   leucine [cytosol] + methionine [extracellular] + Na+ [extracellular] -> leucine [extracellular] + methionine [cytosol] + Na+ [cytosol]
   Genes: SLC7A6 or SLC7A5
   Evidence: PMID 14770309, 14770310

972. MAR05725
   leucine [extracellular] + Na+ [extracellular] + serine [cytosol] -> leucine [cytosol] + Na+ [cytosol] + serine [extracellular]
   Genes: SLC7A6
   Evidence: PMID 14770309, 14770310

973. MAR05535
   leucine [cytosol] + phenylalanine [extracellular] -> leucine [extracellular] + phenylalanine [cytosol]
   Genes: SLC7A5 or ABCA1
   Evidence: PMID 14770309, 14770310 Closed in the default model.

974. MAR05726
   leucine [extracellular] + methionine [cytosol] + Na+ [extracellular] -> leucine [cytosol] + methionine [extracellular] + Na+ [cytosol]
   Genes: SLC7A6
   Evidence: PMID 14770309, 14770310

975. MAR05640
   leucine [cytosol] + Na+ [extracellular] + serine [extracellular] -> leucine [extracellular] + Na+ [cytosol] + serine [cytosol]
   Genes: SLC7A6 or SLC7A5
   Evidence: PMID 14770309, 14770310

976. MAR05727
   leucine [extracellular] + Na+ [extracellular] + tryptophan [cytosol] -> leucine [cytosol] + Na+ [cytosol] + tryptophan [extracellular]
   Genes: SLC7A6
   Evidence: PMID 14770309, 14770310

977. MAR05670
   leucine [cytosol] + Na+ [extracellular] + tryptophan [extracellular] -> leucine [extracellular] + Na+ [cytosol] + tryptophan [cytosol]
   Genes: SLC7A6 or SLC7A5
   Evidence: PMID 14770309, 14770310

978. MAR05728
   leucine [extracellular] + Na+ [extracellular] + phenylalanine [cytosol] -> leucine [cytosol] + Na+ [cytosol] + phenylalanine [extracellular]
   Genes: SLC7A6
   Evidence: PMID 14770309, 14770310

979. MAR05685
   leucine [cytosol] + Na+ [extracellular] + phenylalanine [extracellular] -> leucine [extracellular] + Na+ [cytosol] + phenylalanine [cytosol]
   Genes: SLC7A6
   Evidence: PMID 14770309, 14770310

980. MAR05729
   leucine [extracellular] + Na+ [extracellular] + tyrosine [cytosol] -> leucine [cytosol] + Na+ [cytosol] + tyrosine [extracellular]
   Genes: SLC7A6
   Evidence: PMID 14770309, 14770310

981. MAR05700
   leucine [cytosol] + Na+ [extracellular] + tyrosine [extracellular] -> leucine [extracellular] + Na+ [cytosol] + tyrosine [cytosol]
   Genes: SLC7A6
   Evidence: PMID 14770309, 14770310

982. MAR05731
   leucine [extracellular] + Na+ [extracellular] + proline [cytosol] -> leucine [cytosol] + Na+ [cytosol] + proline [extracellular]
   Genes: SLC7A6
   Evidence: PMID 14770309, 14770310

983. MAR05746
   leucine [cytosol] + Na+ [extracellular] + proline [extracellular] -> leucine [extracellular] + Na+ [cytosol] + proline [cytosol]
   Genes: SLC7A6
   Evidence: PMID 14770309, 14770310

984. MAR05733
   leucine [extracellular] + Na+ [extracellular] + valine [cytosol] -> leucine [cytosol] + Na+ [cytosol] + valine [extracellular]
   Genes: SLC7A6
   Evidence: PMID 14770309, 14770310

985. MAR05776
   leucine [cytosol] + Na+ [extracellular] + valine [extracellular] -> leucine [extracellular] + Na+ [cytosol] + valine [cytosol]
   Genes: SLC7A6
   Evidence: PMID 14770309, 14770310

986. MAR05734
   leucine [extracellular] + Na+ [extracellular] + threonine [cytosol] -> leucine [cytosol] + Na+ [cytosol] + threonine [extracellular]
   Genes: SLC7A6
   Evidence: PMID 14770309, 14770310

987. MAR05791
   leucine [cytosol] + Na+ [extracellular] + threonine [extracellular] -> leucine [extracellular] + Na+ [cytosol] + threonine [cytosol]
   Genes: SLC7A6
   Evidence: PMID 14770309, 14770310

988. MAR05874
   leucine [extracellular] + Na+ [extracellular] + ornithine [cytosol] -> leucine [cytosol] + Na+ [cytosol] + ornithine [extracellular]
   Genes: SLC7A6
   Evidence: PMID 14770309, 14770310

989. MAR05948
   leucine [cytosol] + ornithine [extracellular] -> leucine [extracellular] + ornithine [cytosol]
   Genes: SLC7A9 and SLC7A6 and SLC3A1
   Evidence: PMID 14770309, 14770310

990. MAR09595
   chloride [extracellular] + leucine [extracellular] + 2 Na+ [extracellular] -> chloride [cytosol] + leucine [cytosol] + 2 Na+ [cytosol]
   Genes: SLC6A9 or SLC6A14 Closed in the default model.

991. MAR05109
   leucine [cytosol] + H+ [inner mitochondria] -> H+ [mitochondria] + leucine [mitochondria] Closed in the default model.

992. Transport of L-Leucine, Mitochondrial, EC 1.1.1.28
   leucine [cytosol] -> leucine [mitochondria]
   Evidence: PMID 11004451 Closed in the default model.

993. Transport of 3, 4-Dihydroxy-L-Phenylalanine by Lat1 in Association with 4F2Hc, Across the Apical Surface of the Membranes
   L-dopa [extracellular] + leucine [cytosol] -> L-dopa [cytosol] + leucine [extracellular]
   Genes: SLC7A5 and SLC3A2
   Evidence: PMID 19035290, 12634921, 11901210

994. MAR08081
   L-dopa [cytosol] -> L-dopa [extracellular]
   Genes: SLC16A10 Closed in the default model.

995. Leucine Transport by B0At3
   chloride [extracellular] + leucine [extracellular] + Na+ [extracellular] -> chloride [cytosol] + leucine [cytosol] + Na+ [cytosol]
   Genes: CLTRN and SLC6A18 Closed in the default model.

996. Transport of L-Cystine in Exchange of L-Leucine by B0, +At Transporter
   cystine [extracellular] + leucine [cytosol] -> cystine [cytosol] + leucine [extracellular]
   Genes: SLC7A9 and SLC3A1
   Evidence: PMID 10958334, 19184091, 18195088, 11546643 Closed in the default model.

997. Transport of 3-O-Methyldopa
   leucine [cytosol] + 3-O-methyldopa [extracellular] <-> 3-O-methyldopa [cytosol] + leucine [extracellular]
   Evidence: PMID 2095572

998. Transport of 3-Methoxy-Tyrosine into Mitochondrial
   3-O-methyldopa [cytosol] -> 3-O-methyldopa [mitochondria] Closed in the default model.

999. Hydrolysis of Leucylleucine
   H2O + Leucylleucine <-> 2 leucine  (cytosol)
   Genes: LAP3
   Evidence: PMID 1908238, 1931152

1000. Transport of L-Kynurenine, EC 5.1.3.1
   leucine [cytosol] + kynurenine [extracellular] -> kynurenine [cytosol] + leucine [extracellular]
   Genes: SLC43A1 Closed in the default model.

1001. Transport of L-Kynurenine
   phenylalanine [cytosol] + kynurenine [extracellular] <-> kynurenine [cytosol] + phenylalanine [extracellular]
   Genes: SLC7A8

1002. MAR05319
   Na+ [extracellular] + phenylalanine [extracellular] -> Na+ [cytosol] + phenylalanine [cytosol]
   Genes: SLC7A2 or SLC38A1 or SLC38A2 or SLC38A4 or SLC7A1 or SLC7A3 or SLC6A19 or SLC6A14 Closed in the default model.

1003. MAR05082
   phenylalanine [cytosol] -> phenylalanine [extracellular]
   Genes: (SLC7A8 and SLC3A2) or SLC7A2 or SLC7A5 or SLC16A10 or SLC36A1 or SLC7A1 or SLC43A1 or SLC7A7 or SLC7A3 or SLC43A2
   Evidence: PMID 12930836, 16288981, 911815, 10049700, 10574970, 11389679, 11557028, 11564694, 12824232, 14574404 Closed in the default model.

1004. MAR05502
   phenylalanine [cytosol] + serine [extracellular] <-> phenylalanine [extracellular] + serine [cytosol]
   Genes: SLC7A5
   Evidence: PMID 14770309, 14770310

1005. MAR05523
   phenylalanine [cytosol] + tryptophan [extracellular] <-> phenylalanine [extracellular] + tryptophan [cytosol]
   Genes: SLC7A5
   Evidence: PMID 14770309, 14770310

1006. MAR05680
   Na+ [extracellular] + phenylalanine [extracellular] + serine [cytosol] -> Na+ [cytosol] + phenylalanine [cytosol] + serine [extracellular]
   Genes: SLC7A6
   Evidence: PMID 14770309, 14770310

1007. MAR05533
   phenylalanine [cytosol] + tyrosine [extracellular] -> phenylalanine [extracellular] + tyrosine [cytosol]
   Genes: SLC7A5 or ABCA1
   Evidence: PMID 14770309, 14770310 Closed in the default model.

1008. MAR05682
   Na+ [extracellular] + phenylalanine [extracellular] + tryptophan [cytosol] -> Na+ [cytosol] + phenylalanine [cytosol] + tryptophan [extracellular]
   Genes: SLC7A6
   Evidence: PMID 14770309, 14770310

1009. MAR05536
   phenylalanine [cytosol] + proline [extracellular] -> phenylalanine [extracellular] + proline [cytosol]
   Genes: SLC7A5 or ABCA1
   Evidence: PMID 14770309, 14770310 Closed in the default model.

1010. MAR05683
   Na+ [extracellular] + phenylalanine [extracellular] + tyrosine [cytosol] -> Na+ [cytosol] + phenylalanine [cytosol] + tyrosine [extracellular]
   Genes: SLC7A6
   Evidence: PMID 14770309, 14770310

1011. MAR05538
   phenylalanine [cytosol] + valine [extracellular] -> phenylalanine [extracellular] + valine [cytosol]
   Genes: SLC7A5 or ABCA1
   Evidence: PMID 14770309, 14770310 Closed in the default model.

1012. MAR05686
   Na+ [extracellular] + phenylalanine [extracellular] + proline [cytosol] -> Na+ [cytosol] + phenylalanine [cytosol] + proline [extracellular]
   Genes: SLC7A6
   Evidence: PMID 14770309, 14770310

1013. MAR05539
   phenylalanine [cytosol] + threonine [extracellular] -> phenylalanine [extracellular] + threonine [cytosol]
   Genes: SLC7A5 or ABCA1
   Evidence: PMID 14770309, 14770310 Closed in the default model.

1014. MAR05688
   Na+ [extracellular] + phenylalanine [extracellular] + valine [cytosol] -> Na+ [cytosol] + phenylalanine [cytosol] + valine [extracellular]
   Genes: SLC7A6
   Evidence: PMID 14770309, 14770310

1015. MAR05637
   Na+ [extracellular] + phenylalanine [cytosol] + serine [extracellular] -> Na+ [cytosol] + phenylalanine [extracellular] + serine [cytosol]
   Genes: SLC7A6 or SLC7A5
   Evidence: PMID 14770309, 14770310

1016. MAR05689
   Na+ [extracellular] + phenylalanine [extracellular] + threonine [cytosol] -> Na+ [cytosol] + phenylalanine [cytosol] + threonine [extracellular]
   Genes: SLC7A6
   Evidence: PMID 14770309, 14770310

1017. MAR05667
   Na+ [extracellular] + phenylalanine [cytosol] + tryptophan [extracellular] -> Na+ [cytosol] + phenylalanine [extracellular] + tryptophan [cytosol]
   Genes: SLC7A6 or SLC7A5
   Evidence: PMID 14770309, 14770310

1018. MAR05859
   Na+ [extracellular] + ornithine [cytosol] + phenylalanine [extracellular] -> Na+ [cytosol] + ornithine [extracellular] + phenylalanine [cytosol]
   Genes: SLC7A6
   Evidence: PMID 14770309, 14770310

1019. MAR05942
   ornithine [extracellular] + serine [cytosol] -> ornithine [cytosol] + serine [extracellular]
   Genes: SLC7A9 and SLC7A6 and SLC3A1
   Evidence: PMID 14770309, 14770310

1020. MAR05854
   Na+ [extracellular] + ornithine [cytosol] + tryptophan [extracellular] -> Na+ [cytosol] + ornithine [extracellular] + tryptophan [cytosol]
   Genes: SLC7A6
   Evidence: PMID 14770309, 14770310

1021. MAR05943
   methionine [cytosol] + ornithine [extracellular] -> methionine [extracellular] + ornithine [cytosol]
   Genes: SLC7A9 and SLC7A6 and SLC3A1
   Evidence: PMID 14770309, 14770310

1022. MAR05656
   methionine [extracellular] + Na+ [extracellular] + proline [cytosol] -> methionine [cytosol] + Na+ [cytosol] + proline [extracellular]
   Genes: SLC7A6 or SLC7A5
   Evidence: PMID 14770309, 14770310

1023. MAR05741
   methionine [cytosol] + Na+ [extracellular] + proline [extracellular] -> methionine [extracellular] + Na+ [cytosol] + proline [cytosol]
   Genes: SLC7A6
   Evidence: PMID 14770309, 14770310

1024. MAR05658
   methionine [extracellular] + Na+ [extracellular] + valine [cytosol] -> methionine [cytosol] + Na+ [cytosol] + valine [extracellular]
   Genes: SLC7A6 or SLC7A5
   Evidence: PMID 14770309, 14770310

1025. MAR05771
   methionine [cytosol] + Na+ [extracellular] + valine [extracellular] -> methionine [extracellular] + Na+ [cytosol] + valine [cytosol]
   Genes: SLC7A6
   Evidence: PMID 14770309, 14770310

1026. MAR05659
   methionine [extracellular] + Na+ [extracellular] + threonine [cytosol] -> methionine [cytosol] + Na+ [cytosol] + threonine [extracellular]
   Genes: SLC7A6 or SLC7A5
   Evidence: PMID 14770309, 14770310

1027. MAR05786
   methionine [cytosol] + Na+ [extracellular] + threonine [extracellular] -> methionine [extracellular] + Na+ [cytosol] + threonine [cytosol]
   Genes: SLC7A6
   Evidence: PMID 14770309, 14770310

1028. MAR09597
   chloride [extracellular] + methionine [extracellular] + 2 Na+ [extracellular] -> chloride [cytosol] + methionine [cytosol] + 2 Na+ [cytosol]
   Genes: SLC6A9 or SLC6A14 Closed in the default model.

Subsystem: Transport reactions